One subsystem of AGORA 1.03 Veillonella dispar ATCC 17748, a genome-scale metabolic model of Veillonella dispar ATCC 17748: 18 reactions and 10 genes.

1. S-adenosylmethione:2-demthylmenaquinole methyltransferase (menaquinone 8), EC 2.1.1.163
   2-Demethylmenaquinol 8 + S-Adenosyl-L-methionine => S-Adenosyl-L-homocysteine + H+ + Menaquinol 8  (cytosol)
   Genes: 546273.3.peg.1862

2. Hydroxybenzoate octaprenyltransferase, EC 2.5.1.39
   4-hydroxybenzoate + all-trans-Octaprenyl diphosphate => 3-Octaprenyl-4-hydroxybenzoate + Diphosphate  (cytosol)
   Genes: unknown gene

3. Octaprenyl-hydroxybenzoate decarboxylase, EC 4.1.1.98
   3-Octaprenyl-4-hydroxybenzoate + H+ => 2-Octaprenylphenol + CO2  (cytosol)
   Genes: unknown gene

4. 2-Octaprenylphenol hydroxylase (anaerobic)
   2-Octaprenylphenol + 2 ATP + 3 H2O + NAD+ => 2-Octaprenyl-6-hydroxyphenol + 2 ADP + 3 H+ + NADH + 2 phosphate  (cytosol)

5. 2-octaprenyl-6-hydroxyphenol methylase, EC 2.1.1.222
   2-Octaprenyl-6-hydroxyphenol + S-Adenosyl-L-methionine => 2-Octaprenyl-6-methoxyphenol + S-Adenosyl-L-homocysteine + H+  (cytosol)
   Genes: unknown gene

6. 2-octaprenyl-6-methoxyphenol hydroxylase (anaerobic)
   2-Octaprenyl-6-methoxyphenol + 2 ATP + 3 H2O + NAD+ => 2-Octaprenyl-6-methoxy-1,4-benzoquinol + 2 ADP + 3 H+ + NADH + 2 phosphate  (cytosol)

7. 2-Octaprenyl-6-methoxy-benzoquinol methylase, EC 2.1.1.201
   2-Octaprenyl-6-methoxy-1,4-benzoquinol + S-Adenosyl-L-methionine => 2-Octaprenyl-3-methyl-6-methoxy- 1,4-benzoquinol + S-Adenosyl-L-homocysteine + H+  (cytosol)
   Genes: 546273.3.peg.1862

8. 2-Octaprenyl-3-methyl-6-methoxy-1,4-benzoquinol hydroxylase (anaerobic)
   2-Octaprenyl-3-methyl-6-methoxy- 1,4-benzoquinol + 2 ATP + 3 H2O + NAD+ => 2-Octaprenyl-3-methyl-5-hydroxy-6-methoxy-1,4-benzoquinol + 2 ADP + 3 H+ + NADH + 2 phosphate  (cytosol)

9. 3-Dimethylubiquinonol 3-methyltransferase, EC 2.1.1.64
   2-Octaprenyl-3-methyl-5-hydroxy-6-methoxy-1,4-benzoquinol + S-Adenosyl-L-methionine => S-Adenosyl-L-homocysteine + H+ + Ubiquinol-8  (cytosol)

10. isochorismate synthase, EC 5.4.4.2
   chorismate <=> Isochorismate  (cytosol)
   Genes: 546273.3.peg.1782

11. 2-succinyl-5-enolpyruvyl-6-hydroxy-3-cyclohexene-1-carboxylic-acid synthase
   2-Oxoglutarate + H+ + Isochorismate => 2-Succinyl-5-enolpyruvyl-6-hydroxy-3-cyclohexene-1-carboxylate + CO2  (cytosol)
   Genes: 546273.3.peg.1783

12. 2-succinyl-6-hydroxy-2,4-cyclohexadiene-1-carboxylate synthase, EC 4.2.99.20
   2-Succinyl-5-enolpyruvyl-6-hydroxy-3-cyclohexene-1-carboxylate => 2-Succinyl-6-hydroxy-2,4-cyclohexadiene-1-carboxylate + pyruvate  (cytosol)
   Genes: 546273.3.peg.1784

13. O-succinylbenzoate-CoA synthase, EC 4.2.1.113
   2-Succinyl-6-hydroxy-2,4-cyclohexadiene-1-carboxylate => H2O + o-Succinylbenzoate  (cytosol)
   Genes: 546273.3.peg.1787

14. o-succinylbenzoate-CoA ligase, EC 6.2.1.26
   ATP + CoA + o-Succinylbenzoate => AMP + Diphosphate + O-Succinylbenzoyl-CoA  (cytosol)
   Genes: 546273.3.peg.1786

15. 1,4-dihydroxy-2-naphthoyl-CoA synthase
   H+ + O-Succinylbenzoyl-CoA => 1,4-Dihydroxy-2-naphthoyl-CoA + H2O  (cytosol)
   Genes: 546273.3.peg.1785

16. 1,4-dihydroxy-2-naphthoyl-CoA hydrolase
   1,4-Dihydroxy-2-naphthoyl-CoA + H2O => CoA + 1,4-Dihydroxy-2-naphthoate + H+  (cytosol)
   Genes: 546273.3.peg.1788

17. 1,4-dihydroxy-2-naphthoate octaprenyltransferase
   1,4-Dihydroxy-2-naphthoate + all-trans-Octaprenyl diphosphate => 2-Demethylmenaquinone 8 + CO2 + H+ + Diphosphate  (cytosol)
   Genes: 546273.3.peg.1817

18. naphthoate synthase, EC 4.1.3.36
   O-Succinylbenzoyl-CoA => CoA + 1,4-Dihydroxy-2-naphthoate  (cytosol)
   Genes: g.2193.peg.44

Subsystem: Ubiquinone and other terpenoid-quinone biosynthesis